Bacteroides_carvme_arul (Aruldoss-Immanuel/Community_model): Arginine and proline metabolism
Organism: an organism or community that the file does not name
29 reactions and 23 genes.
The model file names no subsystems; reactions are grouped by the subsystem or pathway that their identifiers have in BiGG, VMH, KEGG or MetaCyc, so a group may be only a fragment of its pathway.

1. Acetylornithine deacetylase, EC 3.5.1.14, 3.5.1.16
   N2-Acetyl-L-ornithine + H2O => Acetate + Ornithine  (cytosol)
   Genes: QMW85927_1

2. Ornithine carbamoyltransferase, EC 2.1.3.3
   Carbamoyl phosphate + Ornithine <=> L-Citrulline + H+ + Phosphate  (cytosol)
   Genes: QMW86088_1

3. Argininosuccinate synthase, EC 6.3.4.5
   L-Aspartate + ATP + L-Citrulline => AMP + N(omega)-(L-Arginino)succinate + H+ + Diphosphate  (cytosol)
   Genes: QMW86130_1 or QMW86252_1

4. Argininosuccinate lyase, EC 4.3.2.1
   N(omega)-(L-Arginino)succinate <=> L-Arginine + Fumarate  (cytosol)
   Genes: QMW86104_1

5. Arginine decarboxylase, EC 4.1.1.19
   L-Arginine + H+ => Agmatine + CO2  (cytosol)
   Genes: QMW85783_1

6. Acetylornithine transaminase, EC 2.6.1.11
   N2-Acetyl-L-ornithine + 2-Oxoglutarate <=> N-Acetyl-L-glutamate 5-semialdehyde + L-Glutamate  (cytosol)
   Genes: QMW86128_1

7. N-acetyl-g-glutamyl-phosphate reductase, EC 1.2.1.38
   N-Acetyl-L-glutamate 5-semialdehyde + NADP+ + Phosphate <=> N-Acetyl-L-glutamyl 5-phosphate + H+ + NADPH  (cytosol)
   Genes: QMW86129_1

8. N-acetylglutamate synthase, EC 2.3.1.1
   Acetyl-CoA + L-Glutamate => N-Acetyl-L-glutamate + CoA + H+  (cytosol)
   Genes: QMW88458_1

9. Acetylglutamate kinase, EC 2.7.2.8
   N-Acetyl-L-glutamate + ATP => N-Acetyl-L-glutamyl 5-phosphate + ADP  (cytosol)
   Genes: QMW85784_1

10. Glutamate 5-kinase, EC 2.7.2.11
   ATP + L-Glutamate => ADP + L-Glutamate 5-phosphate  (cytosol)
   Genes: QMW86090_1

11. Glutamate-5-semialdehyde dehydrogenase, EC 1.2.1.41
   L-Glutamate 5-phosphate + H+ + NADPH => L-Glutamate 5-semialdehyde + NADP+ + Phosphate  (cytosol)
   Genes: QMW86089_1

12. Adenosylmethionine decarboxylase, EC 4.1.1.50
   S-Adenosyl-L-methionine + H+ => S-Adenosylmethioninamine + CO2  (cytosol)

13. Spermidine synthase, EC 2.5.1.16
   S-Adenosylmethioninamine + Putrescine => 5-Methylthioadenosine + H+ + Spermidine  (cytosol)

14. Methylthioadenosine nucleosidase, EC 3.2.2.16, 3.2.2.9
   5-Methylthioadenosine + H2O => 5-Methylthio-D-ribose + Adenine  (cytosol)
   Genes: QMW86783_1

15. 5-methylthioribose kinase, EC 2.7.1.100
   5-Methylthio-D-ribose + ATP => 5-Methylthio-5-deoxy-D-ribose 1-phosphate + ADP + H+  (cytosol)

16. 5-methylthioribose-1-phosphate isomerase, EC 5.3.1.23
   5-Methylthio-5-deoxy-D-ribose 1-phosphate <=> 5-Methylthio-5-deoxy-D-ribulose 1-phosphate  (cytosol)

17. Aminopeptidase (pro-gly)
   H2O + L-Prolinylglycine => Glycine + L-Proline  (cytosol)
   Genes: QMW86401_1 or QMW88587_1

18. Proline dehydrogenase, EC 1.5.-.-, 1.5.99.8
   FAD + L-Proline => 1-Pyrroline-5-carboxylate + FADH2 + H+  (cytosol)
   Genes: QMW89147_1

19. 1-pyrroline-5-carboxylate dehydrogenase, EC 1.2.1.88, 1.5.1.12
   1-Pyrroline-5-carboxylate + 2 H2O + NAD+ => L-Glutamate + H+ + NADH  (cytosol)
   Genes: QMW89147_1

20. Pyrroline-5-carboxylate reductase, EC 1.5.1.2
   1-Pyrroline-5-carboxylate + 2 H+ + NADPH => NADP+ + L-Proline  (cytosol)
   Genes: QMW86127_1 or QMW88849_1

21. Pyrroline-5-carboxylate reductase(nadh), EC 1.5.1.2, 1.5.99.8
   1-Pyrroline-5-carboxylate + 2 H+ + NADH => NAD+ + L-Proline  (cytosol)
   Genes: QMW86127_1 or QMW88849_1

22. Arginine decarboxylase, EC 4.1.1.19
   L-Arginine + H+ => Agmatine + CO2  (periplasm)
   Genes: QMW85783_1

23. Carbamoyl-phosphate synthase (glutamine-hydrolysing), EC 6.3.5.5
   2 ATP + L-Glutamine + H2O + Bicarbonate => 2 ADP + Carbamoyl phosphate + L-Glutamate + 2 H+ + Phosphate  (cytosol)
   Genes: QMW87602_1 or QMW89171_1 or (QMW87601_1 and QMW87602_1)

24. Succinate-semialdehyde dehydrogenase (NADP), EC 1.2.1.16, 1.2.1.79
   H2O + NADP+ + Succinic semialdehyde => 2 H+ + NADPH + Succinate  (cytosol)

25. L erythro 4 Hydroxyglutamate2 oxoglutarate aminotransferase, EC 2.6.1.23
   2-Oxoglutarate + L erythro 4 Hydroxyglutamate => 4 Hydroxy 2 oxoglutarate + L-Glutamate  (cytosol)
   Genes: QMW84867_1 or QMW85766_1

26. L hydroxyproline reductase  NAD, EC 1.5.1.12, 1.5.1.2
   L 1 Pyrroline 3 hydroxy 5 carboxylate + 2 H+ + NADH => Trans 4 Hydroxy L proline + NAD+  (cytosol)
   Genes: QMW88849_1

27. L hydroxyproline reductase  NADP, EC 1.5.1.12, 1.5.1.2
   L 1 Pyrroline 3 hydroxy 5 carboxylate + 2 H+ + NADPH <=> Trans 4 Hydroxy L proline + NADP+  (cytosol)
   Genes: QMW88849_1

28. Trans-4-Hydroxy-L-proline:NAD+ 5-oxidoreductase Arginine and proline metabolism EC:1.5.1.2, EC 1.5.1.12
   Trans 4 Hydroxy L proline + NAD+ <=> L 1 Pyrroline 3 hydroxy 5 carboxylate + 2 H+ + NADH  (cytosol)
   Genes: QMW89147_1

29. L-1-pyrroline-3-hydroxy-5-carboxylate dehydrogenase, EC 1.2.1.88, 1.5.1.12
   L 1 Pyrroline 3 hydroxy 5 carboxylate + 2 H2O + NAD+ => L erythro 4 Hydroxyglutamate + H+ + NADH  (cytosol)
   Genes: QMW89147_1